Butanoate metabolism in Streptococcus agalactiae CCUG 19094
Subsystem of AGORA2 Streptococcus agalactiae CCUG 19094, a genome-scale metabolic model of Streptococcus agalactiae CCUG 19094, version 2.01. It holds 5 reactions and 10 genes.

- (S)-2-Acetolactate + H+ -> (R)-Acetoin + CO2 in the cytosol. acetolactate decarboxylase (EC 4.1.1.5), encoded by SAG0051_RS120735 or WP_000005484.1.
- (R)-Acetoin + CoA + NAD+ <-> Acetaldehyde + Acetyl-CoA + H+ + NADH in the cytosol. acetoin dehydrogenase complex (EC 2.3.1.190), encoded by SAG0051_RS119010 and SAG0051_RS119005 and SAG0051_RS119015 and SAG0051_RS119020.
- R R 2 3 Butanediol + NAD+ <-> (R)-Acetoin + H+ + NADH in the cytosol. R R butanediol dehydrogenase (EC 1.1.1.4), encoded by SAG0051_RS116010.
- Acetoacetyl-CoA + H+ + NADPH -> (S)-3-hydroxybutanoyl-CoA(4-) + NADP+ in the cytosol. acetoacetyl-CoA reductase reversible, encoded by (SAG0051_RS118000 or WP_000153115.1) or (WP_000153115.1 or SAG0051_RS118000).
- H2O + NAD+ + Succinic semialdehyde <-> 2 H+ + NADH + Succinate in the cytosol. succinate-semialdehyde dehydrogenase (NAD), reversible (EC 1.2.1.16, 1.2.1.24), encoded by SAG0051_RS112285.